Glycine, serine and threonine metabolism - Mycolicibacterium smegmatis INHR2
KEGG pathway msh00260
Organism: Mycolicibacterium smegmatis INHR2 (Prokaryotes > Bacteria > Actinomycetota > Mycolicibacterium)
Genes are placed on KEGG's reference pathway by orthology. The organism may not use every step.
Class: Metabolism > Amino acid metabolism

[Threonine biosynthesis, aspartate => homoserine => threonine (module M00018, complete in this genome)]
Step 1: L-Aspartate => 4-Phospho-L-aspartate. ATP + L-Aspartate <=> ADP + 4-Phospho-L-aspartate (R00480, EC 2.7.2.4). Catalysed by aspartate kinase: LI98_30950.
Step 2: 4-Phospho-L-aspartate => L-Aspartate 4-semialdehyde. L-Aspartate 4-semialdehyde + Orthophosphate + NADP+ <=> 4-Phospho-L-aspartate + NADPH + H+ (R02291, EC 1.2.1.11). Catalysed by aspartate-semialdehyde dehydrogenase: LI98_30945.
Step 3: L-Aspartate 4-semialdehyde <=> L-Homoserine. L-Homoserine + NAD+ <=> L-Aspartate 4-semialdehyde + NADH + H+ (R01773, EC 1.1.1.3). Catalysed by homoserine dehydrogenase: LI98_24520. Alternatively: L-Homoserine + NADP+ <=> L-Aspartate 4-semialdehyde + NADPH + H+ (R01775, EC 1.1.1.3). Catalysed by homoserine dehydrogenase: LI98_24520.
Step 4: L-Homoserine => O-Phospho-L-homoserine. ATP + L-Homoserine <=> ADP + O-Phospho-L-homoserine (R01771, EC 2.7.1.39). Catalysed by homoserine kinase: LI98_24510.
Step 5: O-Phospho-L-homoserine => L-Threonine. O-Phospho-L-homoserine + H2O <=> L-Threonine + Orthophosphate (R01466, EC 4.2.3.1). Catalysed by threonine synthase: LI98_24515.

[Ectoine biosynthesis, aspartate => ectoine (module M00033, complete in this genome)]
Step 1: L-Aspartate => 4-Phospho-L-aspartate. Reaction R00480 (LI98_30950), as in step 1 of module M00018.
Step 2: 4-Phospho-L-aspartate => L-Aspartate 4-semialdehyde. Reaction R02291 (LI98_30945), as in step 2 of module M00018.
Step 3: L-Aspartate 4-semialdehyde => L-2,4-Diaminobutanoate. L-Glutamate + L-Aspartate 4-semialdehyde <=> 2-Oxoglutarate + L-2,4-Diaminobutanoate (R06977, EC 2.6.1.76). Catalysed by diaminobutyrate-2-oxoglutarate transaminase: LI98_19385.
Step 4: L-2,4-Diaminobutanoate => N(gamma)-Acetyldiaminobutyrate. L-2,4-Diaminobutanoate + Acetyl-CoA <=> N(gamma)-Acetyldiaminobutyrate + CoA (R06978, EC 2.3.1.178). Catalysed by L-2,4-diaminobutyric acid acetyltransferase: LI98_19390.
Step 5: N(gamma)-Acetyldiaminobutyrate => Ectoine. N(gamma)-Acetyldiaminobutyrate <=> H2O + Ectoine (R06979, EC 4.2.1.108). Catalysed by L-ectoine synthase: ectC (LI98_19380).

[Serine biosynthesis, glycerate-3P => serine (module M00020, complete in this genome)]
Step 1: 3-Phospho-D-glycerate <=> 3-Phosphonooxypyruvate. 3-Phospho-D-glycerate + NAD+ <=> 3-Phosphonooxypyruvate + NADH + H+ (R01513, EC 1.1.1.95). Catalysed by D-3-phosphoglycerate dehydrogenase / 2-oxoglutarate reductase: LI98_11830.
Step 2: 3-Phosphonooxypyruvate <=> O-Phospho-L-serine. O-Phospho-L-serine + 2-Oxoglutarate <=> 3-Phosphonooxypyruvate + L-Glutamate (R04173, EC 2.6.1.52). Catalysed by phosphoserine aminotransferase: LI98_28115.
Step 3: O-Phospho-L-serine => L-Serine. O-Phospho-L-serine + H2O <=> L-Serine + Orthophosphate (R00582, EC 3.1.3.3). Catalysed by phosphoserine phosphatase: LI98_05170, LI98_11550.

[Glycine cleavage system (module M00621, complete in this genome)]
Step 1: Glycine + Lipoylprotein <=> [Protein]-S8-aminomethyldihydrolipoyllysine + CO2 (R03425, EC 1.4.4.2). Catalysed by glycine cleavage system P protein (glycine dehydrogenase): LI98_18120.
Step 2: [Protein]-S8-aminomethyldihydrolipoyllysine + Tetrahydrofolate <=> Dihydrolipoylprotein + 5,10-Methylenetetrahydrofolate + Ammonia (R04125, EC 2.1.2.10). Catalysed by glycine cleavage system T protein (aminomethyltransferase): LI98_21215.
Step 3: Dihydrolipoylprotein => Lipoylprotein. Dihydrolipoylprotein + NAD+ <=> Lipoylprotein + NADH + H+ (R03815, EC 1.8.1.4). Catalysed by dihydrolipoyl dehydrogenase: LI98_04490.
Step 4: From the substrate of step 2: Glycine + Tetrahydrofolate => Ammonia + 5,10-Methylenetetrahydrofolate. Glycine + Tetrahydrofolate + NAD+ <=> 5,10-Methylenetetrahydrofolate + Ammonia + CO2 + NADH + H+ (R01221, EC 1.4.1.27). Catalysed by glycine cleavage system P protein (glycine dehydrogenase): LI98_18120; dihydrolipoyl dehydrogenase: LI98_04490; glycine cleavage system T protein (aminomethyltransferase): LI98_21215; glycine cleavage system H protein: LI98_18150.

[Cysteine biosynthesis, homocysteine + serine => cysteine (module M00338, complete in this genome)]
Step 1: L-Serine + L-Homocysteine => L-Cystathionine. L-Serine + L-Homocysteine <=> L-Cystathionine + H2O (R01290, EC 4.2.1.22). Catalysed by cystathionine beta-synthase: LI98_26070.
Step 2: L-Cystathionine <=> L-Cysteine. L-Cystathionine + H2O <=> L-Cysteine + Ammonia + 2-Oxobutanoate (R01001, EC 4.4.1.1). Catalysed by cystathionine gamma-lyase: LI98_11910.

[Further reactions]
* Glycine <=> L-Serine. 5,10-Methylenetetrahydrofolate + Glycine + H2O <=> Tetrahydrofolate + L-Serine (R00945, EC 2.1.2.1). Catalysed by glycine hydroxymethyltransferase: LI98_25970.
* L-Serine => Pyruvate. L-Serine <=> Pyruvate + Ammonia (R00220, EC 4.3.1.17, 4.3.1.19). Catalysed by L-serine dehydratase: LI98_17125; threonine dehydratase: LI98_15835.
* Ectoine => N(alpha)-Acetyl-L-2,4-diaminobutyrate. Ectoine + H2O <=> N(alpha)-Acetyl-L-2,4-diaminobutyrate (R09800, EC 3.5.4.44). Catalysed by ectoine hydrolase: LI98_12420.
* Betaine aldehyde => Betaine. Betaine aldehyde + NAD+ + H2O <=> Betaine + NADH + 2 H+ (R02565, EC 1.2.1.8). Catalysed by betaine-aldehyde dehydrogenase: LI98_08320.
* Betaine aldehyde => Betaine. Betaine aldehyde + NADP+ + H2O <=> Betaine + NADPH + 2 H+ (R02566, EC 1.2.1.8). Catalysed by betaine-aldehyde dehydrogenase: LI98_08320.
* Ectoine => 5-Hydroxyectoine. Ectoine + 2-Oxoglutarate + Oxygen <=> 5-Hydroxyectoine + Succinate + CO2 (R08050, EC 1.14.11.55). Catalysed by ectoine hydroxylase: LI98_19375.
* 5-Hydroxyectoine <=> (2S,3S)-2-Acetamido-3-hydroxy-4-aminobutyrate. 5-Hydroxyectoine + H2O <=> (2S,3S)-2-Acetamido-3-hydroxy-4-aminobutyrate (R13638, EC 3.5.4.44). Catalysed by ectoine hydrolase: LI98_12420.
* L-Threonine <=> Glycine. L-Threonine <=> Glycine + Acetaldehyde (R00751, EC 4.1.2.48). Catalysed by threonine aldolase: LI98_22050.
* Aminoacetone => Methylglyoxal. Aminoacetone + H2O + Oxygen <=> Methylglyoxal + Ammonia + Hydrogen peroxide (R02529, EC 1.4.3.21, 1.4.3.4). Catalysed by monoamine oxidase: LI98_10150; primary-amine oxidase: tynA (LI98_12580), LI98_19120.
* Glycine <=> L-Allothreonine. L-Allothreonine <=> Glycine + Acetaldehyde (R06171, EC 4.1.2.48). Catalysed by threonine aldolase: LI98_22050.
* L-Threonine => 2-Oxobutanoate. L-Threonine <=> 2-Oxobutanoate + Ammonia (R00996, EC 4.3.1.19). Catalysed by threonine dehydratase: LI98_15835.
* L-Serine => L-Cysteine. L-Serine + Hydrogen sulfide <=> L-Cysteine + H2O (R00891, EC 4.2.1.22). Catalysed by cystathionine beta-synthase: LI98_26070.
* L-Serine => Phosphatidylserine. CDP-diacylglycerol + L-Serine <=> CMP + Phosphatidylserine (R01800, EC 2.7.8.8). Catalysed by CDP-diacylglycerol---serine O-phosphatidyltransferase: LI98_04275.
* L-Serine => L-Tryptophan. L-Serine + Indoleglycerol phosphate <=> L-Tryptophan + D-Glyceraldehyde 3-phosphate + H2O (R02722, EC 4.2.1.20). Catalysed by tryptophan synthase alpha chain: LI98_16025; tryptophan synthase beta chain: LI98_16020; tryptophan synthase beta chain: LI98_16455.
* D-Glycerate => 2-Phospho-D-glycerate. D-Glycerate + ATP <=> 2-Phospho-D-glycerate + ADP (R08572, EC 2.7.1.165). Catalysed by glycerate 2-kinase: LI98_12590.
* 2-Phospho-D-glycerate <=> 3-Phospho-D-glycerate (R01518, EC 5.4.2.11). Catalysed by 2,3-bisphosphoglycerate-dependent phosphoglycerate mutase: gpmA (LI98_04640), LI98_31345.

[Modules complete in this genome]
* Serine biosynthesis, glycerate-3P => serine (M00020)
* Ectoine biosynthesis, aspartate => ectoine (M00033)
* Cysteine biosynthesis, homocysteine + serine => cysteine (M00338)
* Threonine biosynthesis, aspartate => homoserine => threonine (M00018)
* Glycine cleavage system (M00621)
